Cardiolipin Biosynthesis CL(a-13:0/i-16:0/19:0/i-24:0) (SMP0513515)

Organism: Mus musculus
Category: Metabolite Pathway / Metabolic

Description:
Cardiolipin (CL) is an important component of the inner mitochondrial membrane where it constitutes about 20% of the total lipid composition. It is essential for the optimal function of numerous enzymes that are involved in mitochondrial energy metabolism (Wikipedia). Cardiolipin biosynthesis occurs mainly in the mitochondria, but there also exists an alternative synthesis route for CDP-diacylglycerol that takes place in the endoplasmic reticulum. This second route may supplement this pathway. All membrane-localized enzymes are coloured dark green in the image. First, dihydroxyacetone phosphate (or glycerone phosphate) from glycolysis is used by the cytosolic enzyme glycerol-3-phosphate dehydrogenase [NAD(+)] to synthesize sn-glycerol 3-phosphate. Second, the mitochondrial outer membrane enzyme glycerol-3-phosphate acyltransferase esterifies an acyl-group to the sn-1 position of sn-glycerol 3-phosphate to form 1-acyl-sn-glycerol 3-phosphate (lysophosphatidic acid or LPA). Third, the enzyme 1-acyl-sn-glycerol-3-phosphate acyltransferase converts LPA into phosphatidic acid (PA or 1,2-diacyl-sn-glycerol 3-phosphate) by esterifying an acyl-group to the sn-2 position of the glycerol backbone. PA is then transferred to the inner mitochondrial membrane to continue cardiolipin synthesis. Fourth, magnesium-dependent phosphatidate cytidylyltransferase catalyzes the conversion of PA into CDP-diacylglycerol. Fifth, CDP-diacylglycerol--glycerol-3-phosphate 3-phosphatidyltransferase synthesizes phosphatidylglycerophosphate (PGP). Sixth, phosphatidylglycerophosphatase and protein-tyrosine phosphatase dephosphorylates PGP to form phosphatidylglycerol (PG). Last, cardiolipin synthase catalyzes the synthesis of cardiolipin by transferring a phosphatidyl group from a second CDP-diacylglycerol to PG. It requires a divalent metal cation cofactor.

Proteins:
Glycerol-3-phosphate dehydrogenase [NAD(+)], cytoplasmic (Gpd1, P13707); Glycerol-3-phosphate dehydrogenase [NAD(+)], cytoplasmic (Gpd1, Q5DTS5); 1-Acyl-sn-glycerol-3-phosphate acyltransferase epsilon (Agpat5, Q9D1E8); 1-acyl-sn-glycerol-3-phosphate acyltransferase epsilon (Agpat5, Q8CGN6); Phosphatidate cytidylyltransferase 2 (Cds2, Q99L43); Phosphatidate cytidylyltransferase 2 (Cds2, Q6NSU1); CDP-diacylglycerol--glycerol-3-phosphate 3-phosphatidyltransferase, mitochondrial (Pgs1, Q8BHF7); CDP-diacylglycerol--glycerol-3-phosphate 3-phosphatidyltransferase, mitochondrial (Pgs1, Q8R4R7); Phosphatidylglycerophosphatase and protein-tyrosine phosphatase 1 (Ptpmt1, Q66GT5); Phosphatidylglycerophosphatase and protein-tyrosine phosphatase 1 (Ptpmt1, Q9D622); Glycerol-3-phosphate acyltransferase; Cardiolipin synthase

Genes in the diagram:
Gpam, Crls1

Metabolites:
Anteisotridecanoyl-CoA; CDP-DG(a-13:0/i-16:0); Coenzyme A; Cytidine monophosphate; Cytidine triphosphate; Dihydroxyacetone phosphate; Glycerol 3-phosphate; Hydrogen Ion; Isohexadecanoyl-CoA; LysoPA(a-13:0/0:0); NAD; NADH; PA(a-13:0/i-16:0); PG(16:0/16:0); PGP(a-13:0/i-16:0); Phosphate; Pyrophosphate; Water

Reactions among these elements:
1. Dihydroxyacetone phosphate + NADH => Glycerol 3-phosphate + NAD; enzyme: Glycerol-3-phosphate dehydrogenase [NAD(+)], cytoplasmic (Gpd1)
2. Anteisotridecanoyl-CoA + Glycerol 3-phosphate => Coenzyme A + LysoPA(a-13:0/0:0); enzyme: Glycerol-3-phosphate acyltransferase
3. LysoPA(a-13:0/0:0) + Isohexadecanoyl-CoA => PA(a-13:0/i-16:0) + Coenzyme A; enzyme: 1-Acyl-sn-glycerol-3-phosphate acyltransferase epsilon
4. Cytidine triphosphate + PA(a-13:0/i-16:0) => Pyrophosphate + CDP-DG(a-13:0/i-16:0); enzyme: Phosphatidate cytidylyltransferase 2
5. CDP-DG(a-13:0/i-16:0) + Glycerol 3-phosphate => PGP(a-13:0/i-16:0) + Cytidine monophosphate; enzyme: CDP-diacylglycerol--glycerol-3-phosphate 3-phosphatidyltransferase, mitochondrial

References:
PMID 3027100, PMID 3755721, PMID 3015943, PMID 1721057, PMID 16682971, PMID 16141072